Exchange and demand reactions in an organism or community that the file does not name
Subsystem of 151 (SBRG/bigg_models), a genome-scale metabolic model of an organism or community that the file does not name. It holds 343 reactions.

Boundary reactions, extracellular, leaves the system: beta-Alanine; Ferrichrome; Agmatine; 2-Oxoglutarate; (R)-Propane-1,2-diol; (S)-Propane-1,2-diol; 1,4-alpha-D-glucan; 1,5-Diaminopentane; 2',3'-Cyclic AMP; 2',3'-Cyclic CMP; 2',3'-Cyclic GMP; 2',3'-Cyclic UMP; 2,3-diaminopropionate; meso-2,6-Diaminoheptanedioate; 2-Dehydro-3-deoxy-D-gluconate; 3,4-Dihydroxyphenylacetaldehyde; 3'-AMP; 3'-cmp; 3'-GMP; 3-hydroxycinnamic acid; 3-Hydroxypropanoate; 3-(3-hydroxy-phenyl)propionate; 3'-UMP; 4-Aminobutanoate; 4-Hydroxyphenylacetaldehyde; 5-Dehydro-D-gluconate; 5-Methylthio-D-ribose; L-alanine-D-glutamate; L-alanine-D-glutamate-meso-2,6-diaminoheptanedioate; L-alanine-D-glutamate-meso-2,6-diaminoheptanedioate-D-alanine; L-alanine-L-glutamate; Acetate; Acetoacetate; Acetaldehyde; N-Acetyl-D-galactosamine; N-Acetyl-D-galactosamine 1-phosphate; N-Acetyl-D-glucosamine; N-Acetyl-D-glucosamine 1-phosphate; N-Acetyl-D-mannosamine; N-Acetylmuramate; N-Acetylneuraminate; 4-Amino-4-deoxy-L-arabinose modified core oligosaccharide lipid A; O-Acetyl-L-serine; Adenine; Adenosine; Adenosylcobalamin; silver; D-Alanine; L-Alanine; D-Alanyl-D-alanine; D-Allose; Allantoin; AMP; N-Acetyl-D-glucosamine(anhydrous)N-Acetylmuramic acid; L-Arabinose; Arbutin; aerobactin minus Fe3; Aerobactin; L-Arginine; L-Ascorbate; L-Asparagine; arsenite; L-Aspartate; Biotin; Butyrate (n-C4:0); butanesulfonate; Cobinamide; Cob(I)alamin; Cadmium; Cys-Gly; Choline; N,N'-diacetylchitobiose; Citrate; Chloramphenicol; CMP; core oligosaccharide lipid A; core oligosaccharide lipid A diphosphate; coprogen; coprogen unloaded (no Fe(III)); L-Carnitine; D-Carnitine; Cytosine; Cu+; Hydrogen cyanide; Cyanate; D-Cysteine; L-Cysteine; Cytidine; Deoxyadenosine; dAMP; Decanoate (n-C10:0); dCMP; Deoxycytidine; Dodecanoate (n-C12:0); dGMP; Deoxyguanosine; Dihydroxyacetone; dIMP; Deoxyinosine; Dimethyl sulfide; Dimethyl sulfoxide; Dopamine; doxorubicin; dTMP; dUMP; Deoxyuridine; (enterobacterial common antigen)x4 core oligosaccharide lipid A; phosphoethanolamine KDO(2)-lipid (A); Enterochelin; Ethanolamine; ethanesulfonate; Ethanol; D-Fructose 6-phosphate; Formaldehyde; Fe(III)dicitrate; ferric 2,3-dihydroxybenzoylserine; Fe(III)hydroxamate; Fe(III)hydoxamate, unloaded; Ferrichrome minus Fe(III); Fe-enterobactin; ferroxamine; ferroxamine minus Fe(3); Formate; D-Fructose; fructoselysine; D-Fructuronate; L-Fucose; Fumarate; fusidic acid; D-Glucose 1-phosphate; sn-Glycero-3-phosphocholine; sn-Glycero-3-phosphoethanolamine; Glycerophosphoglycerol; sn-Glycero-3-phospho-1-inositol; Glycerophosphoserine; D-Glucose 6-phosphate; D-Galactose; beta D-Galactose; alpha-D-Galactose 1-phosphate; D-Galactarate; D-Galactonate; L-Galactonate; Galactitol; D-Galacturonate; D-Glucosamine; D-Glucosamine 6-phosphate; gamma-butyrobetaine; GDP; D-Gluconate; D-Glucarate.

Boundary reactions, extracellular, leaves the system: D-Glucuronate; D-Glucuronate 1-phosphate; L-Glutamine; L-Glutamate; Glycine; D-Glyceraldehyde; Glycine betaine; Glycerol; (R)-Glycerate; Glycerol 2-phosphate; Glycerol 3-phosphate; Glycolate; GMP; Guanosine; Oxidized glutathione; Reduced glutathione; GTP; Guanine; H2; Hydrogen peroxide; Hydrogen sulfide; hepta-acylated core oligosaccharide lipid A (E. coli); hepta-acylated KDO(2)-lipid (A); Hexadecanoate (n-C16:0); Hexadecenoate (n-C16:1); Hg2+; L-Histidine; L-Homoserine; Hexanoate (n-C6:0); Hypoxanthine; L-Idonate; L-Isoleucine; IMP; Indole; myo-Inositol; Inosine; Isethionic acid; KDO(2)-lipid IV(A); D-Lactate; L-Lactate; Lactose; L-Leucine; KDO(2)-lipid (A); cold adapted KDO(2)-lipid (A); Lipoate; L-Lysine; L-Lyxose; D-Malate; L-Malate; Maltose; Maltohexaose; Maltopentaose; Maltotriose; Maltotetraose; D-Mannose; D-Mannose 6-phosphate; 2(alpha-D-Mannosyl)-D-glycerate; Melibiose; Methanol; D-Methionine; L-Methionine; L-methionine-R-sulfoxide; L-Methionine Sulfoxide; minocycline; myo-Inositol hexakisphosphate; S-Methyl-L-methionine; D-Mannitol; methanesulfonate; Nitrous oxide; Nicotinate; NMN; Nitric oxide; Nitrite; Nitrate; novobiocin; (O16 antigen)x4 core oligosaccharide lipid A; Superoxide anion; octadecanoate (n-C18:0); octadecenoate (n-C18:1); octanoate (n-C8:0); Ornithine; Orotate; Phenylacetaldehyde; Phenethylamine; L-Phenylalanine; Protoheme; (R)-Pantothenate; Propionate (n-C3:0); Propanal; Phenylpropanoate; Phosphonate; L-Proline; L-Prolinylglycine; psicoselysine; O-Phospho-L-serine; Putrescine; Pyridoxamine; Pyridoxal; Pyridoxine; Pyruvate; Quinate; alpha-D-Ribose 5-phosphate; rifampin; D-Ribose; L-Rhamnose; D-Sorbitol; D-Serine; L-Serine; Shikimate; sulfur dioxide; Sulfite; Spermidine; Succinate; Sucrose; sulfoacetate; D-tartrate; L-tartrate; Taurine; Thiocyanate; Thiamin; L-Threonine; L-Threonine O-3-phosphate; Thymine; Thymidine; trimethylamine; Trimethylamine N-oxide; Trehalose; L-Tryptophan; Thiosulfate; tetradecanoate (n-C14:0); tetradecenoate (n-C14:1); tetracycline; Tyramine; L-Tyrosine; Phosphotyrosine; UDP-N-acetyl-D-glucosamine; UDP-N-acetyl-D-galactosamine; UDPglucose; UDPgalactose; UDP-D-glucuronate; UMP; Uracil; Urea; Uridine; L-Valine; Xanthine; Xanthosine 5'-phosphate; Xanthosine; D-Xylose; L-Xylulose.

Boundary reactions, extracellular, leaves the system: 3 Hydroxyphenylacetic acid; 3 Nitrotyramine; 6 Aminopenicillanic acid; 4 Hydroxyphenylacetic acid; Penicillin G; Phenylacetic acid; Salicin; D Galactosamine; Raffinose; O6 antigen x4 core oligosaccharide lipid A; D-Arabinose; 4-Hydroxyphenylacetate.

Boundary reactions, cytosol, leaves the system: p-Cresol; 5'-deoxyribose; Aminoacetaldehyde; S-Adenosyl-4-methylthio-2-oxobutanoate; (2R,4S)-2-methyl-2,3,3,4-tetrahydroxytetrahydrofuran; Oxamate.

Boundary reactions, extracellular, both ways: Calcium; Chloride; CO2; Co2+; Cu2+; Fe2+; Fe3+; D-Glucose; H+; H2O; potassium; magnesium; Mn2+; Molybdate; Sodium; Ammonium; nickel; O2; Phosphate; Selenate; selenite; Sulfate; tungstate; Zinc.

Boundary reactions, periplasm, leaves the system: 2 3 2'3' Tetrakis beta hydroxymyristoyl D glucosaminyl 1 6 beta D glucosamine 1 4' bisphosphate.